Organism: Saccharomyces cerevisiae S288C
Source: YMDB

## Proteins
Probable 1-acyl-sn-glycerol-3-phosphate acyltransferase (SLC1, YDL052C, P33333); Glycerol-3-phosphate O-acyltransferase 1 (GPT1, YBL011W, P32784); Glycerol-3-phosphate O-acyltransferase 2 (GPT2, YKR067W, P36148); Lysophospholipid acyltransferase (ALE1, YOR175C, Q08548); CDP-diacylglycerol--glycerol-3-phosphate 3-phosphatidyltransferase (PGS1, YCL004W, P25578); Phosphatidate cytidylyltransferase (CDS1, YBR029C, P38221); Cardiolipin synthase (CRD1, YDL142C, Q07560); Lipase 5 (TGL5, YOR081C, Q12043); Lipase 4 (TGL4, YKR089C, P36165); Phosphatidylglycerophosphatase GEP4, mitochondrial (GEP4, YHR100C, P38812); Taz1p (N1NWI7); Cld1p (N1P9W4); Mitochondrial distribution and morphology protein 35 (MDM35, YKL053C-A, O60200); Mitochondrial distribution and morphology protein 10 (MDM10, YAL010C, P18409); Maintenance of mitochondrial morphology protein 1 (MMM1, YLL006W, P41800); Mitochondrial distribution and morphology protein 34 (MDM34, YGL219C, P53083); Phosphatidate cytidylyltransferase, mitochondrial (TAM41, YGR046W, P53230); Protein UPS1, mitochondrial (UPS1, YLR193C, Q05776); Lysophosphatidic acid:oleoyl-CoA acyltransferase 1 (LOA1, YPR139C, Q06508); Mitochondrial distribution and morphology protein 12 (MDM12, YOL009C, Q92328)

## Metabolites
Coenzyme A; Glycerol 3-phosphate; Pyrophosphate; LPA(16:0/0:0); Cytidine triphosphate; Palmityl-CoA; Dihydroxyacetone phosphate; Cytidine monophosphate; NADPH; NADP; hexadec-2-enoyl-CoA; palmitoyl-CoA; hydron; water; phosphate; PA(16:0/16:1(9Z)); CL(15:0/15:1(11Z)/15:1(11Z)/27:1(11Z)); 1-MLCL(0:0/16:0/16:0/16:0); 2-MLCL(16:0/16:0/16:0/0:0); CDP-DG(15:0/15:1(11Z)); CDP-DG(15:1(11Z)/27:1(11Z)); PA(15:0/15:1(11Z)); PGP(15:0/15:1(11Z)); PG(15:0/15:1(11Z)); Glycerone phosphate

## Reactions of these enzymes among the pathway's metabolites
1. PA(15:0/15:1(11Z)) + Hydrogen Ion + Cytidine triphosphate => Pyrophosphate + CDP-DG(15:0/15:1(11Z)); enzyme: Phosphatidate cytidylyltransferase (CDS1), Phosphatidate cytidylyltransferase, mitochondrial (TAM41)
2. CDP-DG(15:0/15:1(11Z)) + Glycerol 3-phosphate => PGP(15:0/15:1(11Z)) + Hydrogen Ion + Cytidine monophosphate; enzyme: CDP-diacylglycerol--glycerol-3-phosphate 3-phosphatidyltransferase (PGS1)
3. PGP(15:0/15:1(11Z)) + Water => Phosphate + PG(15:0/15:1(11Z)); enzyme: Phosphatidylglycerophosphatase GEP4, mitochondrial (GEP4)
4. PG(15:0/15:1(11Z)) + CDP-DG(15:1(11Z)/27:1(11Z)) => Cytidine monophosphate + Hydrogen Ion + CL(15:0/15:1(11Z)/15:1(11Z)/27:1(11Z)); enzyme: Cardiolipin synthase (CRD1)
5. CL(15:0/15:1(11Z)/15:1(11Z)/27:1(11Z)) => 1-MLCL(0:0/16:0/16:0/16:0); enzyme: Cld1p (N1P9W4)
6. 2-MLCL(16:0/16:0/16:0/0:0) => CL(15:0/15:1(11Z)/15:1(11Z)/27:1(11Z)); enzyme: Taz1p (N1NWI7)

Pathway: Cardiolipin Biosynthesis CL(15:0/15:1(11Z)/15:1(11Z)/27:1(11Z)) (PW011499)